De Novo Triacylglycerol Biosynthesis TG(i-21:0/i-13:0/i-17:0) (SMP0104126, PW105166)

Organism: Mus musculus
Category: Metabolic

Summary
A triglyceride (TG, triacylglycerol, TAG, or triacylglyceride) is an ester derived from glycerol and three fatty acids. Triglycerides are the main constituents of body fat in humans and other animals, as well as vegetable fat. They are also present in the blood to enable the bidirectional transference of adipose fat and blood glucose from the liver, and are a major component of human skin oils (Wikipedia). De novo biosynthesis of triglycerides is also known as the phosphatidic acid pathway, and it is mainly associated with the liver and adipose tissue. All membrane-localized enzymes are coloured dark green in the image. First, dihydroxyacetone phosphate (or glycerone phosphate) from glycolysis is used by the cytosolic enzyme glycerol-3-phosphate dehydrogenase [NAD(+)] to synthesize sn-glycerol 3-phosphate. Second, the mitochondrial outer membrane enzyme glycerol-3-phosphate acyltransferase esterifies an acyl-group to the sn-1 position of sn-glycerol 3-phosphate to form 1-acyl-sn-glycerol 3-phosphate (lysophosphatidic acid or LPA). The next three steps are localized to the endoplasmic reticulum membrane. The enzyme 1-acyl-sn-glycerol-3-phosphate acyltransferase converts LPA into phosphatidic acid (1,2-diacyl-sn-glycerol 3-phosphate) by esterifying an acyl-group to the sn-2 position of the glycerol backbone. Next, magnesium-dependent phosphatidate phosphatase catalyzes the conversion of phosphatidic acid into diacylglycerol. Last, the enzyme diacylglycerol O-acyltransferase synthesizes triacylglycerol from diacylglycerol and a fatty acyl-CoA.

Proteins
Diacylglycerol O-acyltransferase 1 (Dgat1, Q9Z2A7); Glycerol-3-phosphate acyltransferase 1, mitochondrial (Gpam, Q61586); Phosphatidate phosphatase LPIN1 (Lpin1, Q91ZP3); 1-acyl-sn-glycerol-3-phosphate acyltransferase beta (Agpat2, Q8K3K7); Glycerol-3-phosphate dehydrogenase [NAD(+)], cytoplasmic (Gpd1, P13707)

Metabolites
Coenzyme A; DG(i-21:0/i-13:0/0:0); Dihydroxyacetone phosphate; Glycerol 3-phosphate; Hydrogen Ion; Isoheneicosanoyl-CoA; Isoheptadecanoyl-CoA; Isotridecanoyl-CoA; LPA(i-21:0/0:0); NAD; NADH; PA(i-21:0/i-13:0); Phosphate; TG(i-21:0/i-13:0/i-17:0); Water

Steps
1. NADH + Dihydroxyacetone phosphate + Hydrogen Ion => NAD + Glycerol 3-phosphate; catalyst: Glycerol-3-phosphate dehydrogenase [NAD(+)], cytoplasmic (Gpd1)
2. Isoheneicosanoyl-CoA + Glycerol 3-phosphate => Coenzyme A + LPA(i-21:0/0:0); catalyst: Glycerol-3-phosphate acyltransferase 1, mitochondrial (Gpam)
3. Transport: LPA(i-21:0/0:0) [Mitochondrial Outer Membrane] => LPA(i-21:0/0:0) [Endoplasmic Reticulum Membrane]
4. LPA(i-21:0/0:0) + Isotridecanoyl-CoA => Coenzyme A + PA(i-21:0/i-13:0); catalyst: 1-acyl-sn-glycerol-3-phosphate acyltransferase beta (Agpat2)
5. PA(i-21:0/i-13:0) + Water => DG(i-21:0/i-13:0/0:0) + Phosphate; catalyst: Phosphatidate phosphatase LPIN1 (Lpin1)
6. Isoheptadecanoyl-CoA + DG(i-21:0/i-13:0/0:0) => Coenzyme A + TG(i-21:0/i-13:0/i-17:0); catalyst: Diacylglycerol O-acyltransferase 1 (Dgat1)

Linked pathways
Glycolysis via Dihydroxyacetone phosphate